AGORA 1.03 Haemophilus parainfluenzae T3T1: Valine, leucine, and isoleucine metabolism
Organism: Haemophilus parainfluenzae T3T1
25 reactions and 17 genes.

1. dihydroxy-acid dehydratase (2,3-dihydroxy-3-methylbutanoate), EC 4.2.1.9
   (R)-2,3-Dihydroxy-3-methylbutanoate -> 3-methyl-2-oxobutanoate + H2O  (cytosol)
   Genes: 862965.3.peg.572

2. 3-methyl-2-oxobutanoate synthase
   3-Carboxy-3-hydroxy-4-methylpentanoate + CoA + H+ <-> 3-methyl-2-oxobutanoate + Acetyl-CoA + H2O  (cytosol)
   Genes: 862965.3.peg.976

3. 2-oxoisovalerate dehydrogenase (acylating; 3-methyl-2-oxobutanoate), EC 1.2.1.25
   3-methyl-2-oxobutanoate + CoA + NAD+ -> CO2 + isobutyryl-CoA(4-) + NADH  (cytosol)

4. Valine Transaminase, EC 2.6.1.42, 2.6.1.6
   2-Oxoglutarate + L-valine <-> 3-methyl-2-oxobutanoate + L-glutamate(1-)  (cytosol)
   Genes: 862965.3.peg.1861

5. Isoleucine Transaminase, EC 2.6.1.42
   2-Oxoglutarate + L-isoleucine <-> 3-methyl-2-oxopentanoate + L-glutamate(1-)  (cytosol)
   Genes: 862965.3.peg.1861

6. 2-oxoisovalerate dehydrogenase (acylating; 3-methyl-2-oxopentanoate), EC 1.2.1, 1.2.1.25
   3-methyl-2-oxopentanoate + CoA + NAD+ -> 2-methylbutanoyl-CoA(4-) + CO2 + NADH  (cytosol)
   Genes: unknown gene

7. Leucine Transaminase, EC 2.6.1.42, 2.6.1.6, 2.6.1.67
   2-Oxoglutarate + L-leucine <-> 4-methyl-2-oxopentanoate + L-glutamate(1-)  (cytosol)
   Genes: 862965.3.peg.1861

8. 2-oxoisovalerate dehydrogenase (acylating; 4-methyl-2-oxopentaoate), EC 1.2.1, 1.2.1.25
   4-methyl-2-oxopentanoate + CoA + NAD+ <-> CO2 + Isovaleryl-CoA + NADH  (cytosol)
   Genes: unknown gene

9. 3-isopropylmalate dehydrogenase (EC 1.1.1.85)
   3-Carboxy-2-hydroxy-4-methylpentanoate + NAD+ <-> 3-Carboxy-4-methyl-2-oxopentanoate + H+ + NADH  (cytosol)
   Genes: 862965.3.peg.975

10. 2-Oxo-4-methyl-3-carboxypentanoate decarboxylation, EC 1.1.1.85
   3-Carboxy-4-methyl-2-oxopentanoate + H+ -> 4-methyl-2-oxopentanoate + CO2  (cytosol)
   Genes: g.3441.peg.1408

11. 3-isopropylmalate dehydratase, EC 4.2.1.33
   3-Carboxy-2-hydroxy-4-methylpentanoate <-> 2-Isopropylmaleate + H2O  (cytosol)
   Genes: 862965.3.peg.973 or 862965.3.peg.974

12. 2-isopropylmalate hydratase, EC 4.2.1.33
   2-Isopropylmaleate + H2O <-> 3-Carboxy-3-hydroxy-4-methylpentanoate  (cytosol)
   Genes: g.3441.peg.1806 or g.3441.peg.1965 or (g.3441.peg.1806 and g.3441.peg.1965)

13. ketol-acid reductoisomerase (2,3-dihydroxy-3-methylbutanoate), EC 1.1.1.383, 1.1.1.86
   (R)-2,3-Dihydroxy-3-methylbutanoate + NADP+ <-> (S)-2-Acetolactate + H+ + NADPH  (cytosol)
   Genes: 862965.3.peg.480

14. 2-Acetolactate pyruvate-lyase (carboxylating), EC 2.2.1.6
   (S)-2-Acetolactate + Thiamine diphosphate <-> Hydroxy ethyl Thiamin diphosphate + pyruvate  (cytosol)
   Genes: 862965.3.peg.1453 or 862965.3.peg.1454 or 862965.3.peg.568 or 862965.3.peg.569

15. (S)-2-Aceto-2-hydroxybutanoate pyruvate-lyase (carboxylating)
   2-Oxobutanoate + Hydroxy ethyl Thiamin diphosphate <-> (S)-2-Aceto-2-hydroxybutanoate + Thiamine diphosphate  (cytosol)
   Genes: 862965.3.peg.1453 or 862965.3.peg.1454 or 862965.3.peg.568 or 862965.3.peg.569

16. (S)-2-Aceto-2-hydroxybutanoate isomerase
   (S)-2-Aceto-2-hydroxybutanoate <-> (R)-3-Hydroxy-3-methyl-2-oxopentanoate  (cytosol)
   Genes: g.3441.peg.1099 or g.3441.peg.1099

17. (R)-2,3-Dihydroxy-3-methylpentanoate:NADP+ oxidoreductase
   (R)-2,3-Dihydroxy-3-methylpentanoate + NADP+ <-> (R)-3-Hydroxy-3-methyl-2-oxopentanoate + H+ + NADPH  (cytosol)
   Genes: g.3441.peg.1099 or g.3441.peg.1099

18. ketol-acid reductoisomerase (2-Acetolactate), EC 1.1.1.86
   (S)-2-Aceto-2-hydroxybutanoate + H+ + NADPH <-> (R)-2,3-Dihydroxy-3-methylpentanoate + NADP+  (cytosol)
   Genes: 862965.3.peg.480

19. Dihydroxy-acid dehydratase (2,3-dihydroxy-3-methylpentanoate), EC 4.2.1.9
   (R)-2,3-Dihydroxy-3-methylpentanoate -> 3-methyl-2-oxopentanoate + H2O  (cytosol)
   Genes: 862965.3.peg.572

20. pyruvatethiamin diphosphate acetaldehydetransferase
   H+ + pyruvate + Thiamine diphosphate -> CO2 + Hydroxy ethyl Thiamin diphosphate  (cytosol)
   Genes: 862965.3.peg.1453 or 862965.3.peg.1454 or 862965.3.peg.568 or 862965.3.peg.569

21. Lipoamide synthase
   S-Acetyldihydrolipoamide + Thiamine diphosphate -> Hydroxy ethyl Thiamin diphosphate + lipoamide  (cytosol)
   Genes: g.3441.peg.1486

22. (S)-2-Acetolactate isomerase
   (S)-2-Acetolactate <-> 2-Oxo-3-hydroxyisovalerate  (cytosol)
   Genes: g.3441.peg.1099

23. ketol-acid reductoisomerase (2,3-dihydroxy-3-methylbutanoate)
   (R)-2,3-Dihydroxy-3-methylbutanoate + NADP+ <-> 2-Oxo-3-hydroxyisovalerate + H+ + NADPH  (cytosol)
   Genes: 862965.3.peg.480

24. methylmalonate-semialdehyde dehydrogenase, EC 1.2.1.27
   2-methyl-3-oxopropanoate + CoA + NAD+ -> CO2 + NADH + Propanoyl-CoA  (cytosol)
   Genes: g.3441.peg.1495

25. methylmalonate-semialdehyde dehydrogenase (malonic semialdehyde), EC 1.2.1, 1.2.1.18, 1.2.1.27
   CoA + 3-oxopropanoate + NAD+ -> Acetyl-CoA + CO2 + NADH  (cytosol)
   Genes: g.3441.peg.1495